One subsystem of Yersinia pestis CO92 SEED model (ModelSEED/ProjectNotebooks), a genome-scale metabolic model of Yersinia pestis CO92: 14 reactions and 15 genes.

- L-Threonine → NH3 + 2-Oxobutyrate in the cytosol. L-threonine ammonia-lyase (EC 4.3.1.19), encoded by peg.3858 or peg.4027.
- 2-Oxobutyrate + 2-Hydroxyethyl-ThPP ⇌ TPP + 2-Aceto-2-hydroxybutanoate in the cytosol. (S)-2-Aceto-2-hydroxybutanoate pyruvate-lyase (carboxylating) (EC 2.2.1.6), encoded by (peg.2346 and peg.2347) or (peg.3861 and peg.3862) or (peg.697 and peg.698).
- Pyruvate + TPP + H+ → CO2 + 2-Hydroxyethyl-ThPP in the cytosol. pyruvate:thiamin diphosphate acetaldehydetransferase (EC 1.2.4.1), encoded by (peg.2346 and peg.2347) or peg.3397 or (peg.3861 and peg.3862) or (peg.697 and peg.698).
- TPP + ALCTT ⇌ Pyruvate + 2-Hydroxyethyl-ThPP in the cytosol. 2-Acetolactate pyruvate-lyase (carboxylating) (EC 2.2.1.6), encoded by (peg.2346 and peg.2347) or (peg.3861 and peg.3862) or (peg.697 and peg.698).
- 2-Aceto-2-hydroxybutanoate ⇌ (R)-3-Hydroxy-3-methyl-2-oxopentanoate in the cytosol. (S)-2-Aceto-2-hydroxybutanoate:NADP+ oxidoreductase (isomerizing) (EC 1.1.1.86), encoded by peg.3850.
- NADP + 2,3-Dihydroxy-3-methylvalerate ⇌ NADPH + H+ + (R)-3-Hydroxy-3-methyl-2-oxopentanoate in the cytosol. (R)-2,3-Dihydroxy-3-methylpentanoate:NADP+ oxidoreductase (EC 1.1.1.86), encoded by peg.3850.
- NADP + 2,3-Dihydroxy-isovalerate ⇌ NADPH + H+ + 2-Oxo-3-hydroxyisovalerate in the cytosol. (R)-2,3-Dihydroxy-3-methylbutanoate:NADP+ oxidoreductase (EC 1.1.1.86), encoded by peg.3850.
- ALCTT ⇌ 2-Oxo-3-hydroxyisovalerate in the cytosol. 2-Acetolactate methylmutase (EC 5.4.99.3), encoded by peg.3850.
- 2,3-Dihydroxy-isovalerate → H2O + 3-Methyl-2-oxobutanoate in the cytosol. 2,3-Dihydroxy-3-methylbutanoate hydro-lyase (EC 4.2.1.9), encoded by peg.3859.
- H2O + Acetyl-CoA + 3-Methyl-2-oxobutanoate → CoA + H+ + 2-Isopropylmalate in the cytosol. 3-Carboxy-3-hydroxy-4-methylpentanoate 3-methyl-2-oxobutanoate-lyase (EC 2.3.3.13), encoded by peg.691.
- 2-Isopropylmalate ⇌ H2O + 2-Isopropylmaleate in the cytosol. 2-Isopropylmalate hydro-lyase (EC 4.2.1.33), encoded by peg.688 and peg.689.
- 3-Isopropylmalate ⇌ H2O + 2-Isopropylmaleate in the cytosol. 3-Isopropylmalate hydro-lyase (EC 4.2.1.33), encoded by peg.688 and peg.689.
- 2,3-Dihydroxy-3-methylvalerate → H2O + 3MOP in the cytosol. (R)-2,3-Dihydroxy-3-methylpentanoate hydro-lyase (EC 4.2.1.9), encoded by peg.3859.
- NAD + 3-Isopropylmalate ⇌ NADH + H+ + 2-isopropyl-3-oxosuccinate in the cytosol. 3-Isopropylmalate:NAD+ oxidoreductase (EC 1.1.1.85), encoded by peg.690.

Subsystem: Branched-Chain Amino Acid Biosynthesis